One subsystem of SGB_010 (petemeng/metagenomics-best-practices), a genome-scale metabolic model of an organism or community that the file does not name: 4 reactions and 4 genes.

1. L-Leucine:2-oxoglutarate aminotransferase, EC 2.6.1.42
   2-Oxoglutarate + L-Leucine ⇌ L-Glutamate + 4MOP  (cytosol)
   Genes: SGB_010__k141_30050_81

2. L-Valine:2-oxoglutarate aminotransferase, EC 2.6.1.42
   2-Oxoglutarate + L-Valine ⇌ L-Glutamate + 3-Methyl-2-oxobutanoate  (cytosol)
   Genes: SGB_010__k141_30050_81

3. L-Isoleucine:2-oxoglutarate aminotransferase, EC 2.6.1.42
   2-Oxoglutarate + L-Isoleucine ⇌ L-Glutamate + 3MOP  (cytosol)
   Genes: SGB_010__k141_30050_81

4. 2-oxobutanoate:ferredoxin 2-oxidoreductase (CoA-propionylating), EC 1.2.7.1
   CoA + 2-Oxobutyrate + 2 Oxidizedferredoxin → H+ + CO2 + Propionyl-CoA + 2 Reducedferredoxin  (cytosol)
   Genes: SGB_010__k141_34457_20 and SGB_010__k141_34457_22 and SGB_010__k141_34457_23

Genes: SGB_010__k141_30050_81, SGB_010__k141_34457_20, SGB_010__k141_34457_22, SGB_010__k141_34457_23

Subsystem: L-leucine degradation V (oxidative Stickland reaction)